mixed acid fermentation in an organism or community that the file does not name
Subsystem of VYCS01-draft (chinnyy/Gapseq_sponge_MAGs), a genome-scale metabolic model of an organism or community that the file does not name. It holds 24 reactions and 7 genes.

1. acetaldehyde:NAD+ oxidoreductase (CoA-acetylating) (rxn00171_c0), EC 1.2.1.10
   NAD + Acetaldehyde + CoA <-> H+ + NADH + Acetyl-CoA  (cytosol)
   Genes: contig_1_1021073_1020132

2. acetyl-CoA:oxaloacetate C-acetyltransferase (thioester-hydrolysing) (rxn00256_c0), EC 2.3.3.16, 2.3.3.1, 4.1.3.7
   H2O + Acetyl-CoA + Oxaloacetate -> H+ + CoA + Citrate  (cytosol)
   Genes: contig_1_1160236_1161375

3. citrate hydroxymutase (rxn00973_c0), EC 4.2.1.3, 4.2.1.4
   Citrate <-> Isocitrate  (cytosol)
   Genes: contig_1_838896_836731

4. Isocitrate:NADP+ oxidoreductase (decarboxylating) (rxn00198_c0), EC 1.1.1.42
   NADP + Isocitrate -> CO2 + NADPH + 2-Oxoglutarate  (cytosol)
   Genes: contig_1_1016431_1017438

5. Isocitrate:NADP+ oxidoreductase (decarboxylating) (rxn01387_c0), EC 1.1.1.42
   NADP + Isocitrate <-> H+ + NADPH + Oxalosuccinate  (cytosol)
   Genes: contig_1_1016431_1017438

6. oxalosuccinate carboxy-lyase (2-oxoglutarate-forming) (rxn00199_c0), EC 1.1.1.42
   H+ + Oxalosuccinate -> CO2 + 2-Oxoglutarate  (cytosol)
   Genes: contig_1_1016431_1017438

7. Isocitrate:NADP+ oxidoreductase (rxn15278_c0), EC 1.1.1.42
   NADP + D-threo-Isocitric acid <-> H+ + NADPH + Oxalosuccinate  (cytosol)
   Genes: contig_1_1016431_1017438

8. Isocitrate:NADP+ oxidoreductase (rxn15279_c0), EC 1.1.1.42
   NADP + D-erythro-Isocitric acid <-> H+ + NADPH + Oxalosuccinate  (cytosol)
   Genes: contig_1_1016431_1017438

9. isocitrate hydro-lyase (cis-aconitate-forming) (rxn01388_c0), EC 4.2.1.3, 4.2.1.4
   Isocitrate <-> H2O + cis-Aconitate  (cytosol)
   Genes: contig_1_838896_836731

10. citrate hydro-lyase (cis-aconitate-forming) (rxn00974_c0), EC 4.2.1.3, 4.2.1.4
   Citrate <-> H2O + cis-Aconitate  (cytosol)
   Genes: contig_1_838896_836731

11. isocitrate hydro-lyase (cis-aconitate-forming) (rxn15280_c0), EC 4.2.1.3, 4.2.1.4
   D-threo-Isocitric acid <-> H2O + cis-Aconitate  (cytosol)
   Genes: contig_1_838896_836731

12. isocitrate hydro-lyase (cis-aconitate-forming) (rxn15281_c0), EC 4.2.1.3, 4.2.1.4
   D-erythro-Isocitric acid <-> H2O + cis-Aconitate  (cytosol)
   Genes: contig_1_838896_836731

13. citrate hydroxymutase (rxn15171_c0), EC 4.2.1.3, 4.2.1.4
   Citrate <-> D-threo-Isocitric acid  (cytosol)
   Genes: contig_1_838896_836731

14. Isocitrate:NADP+ oxidoreductase (decarboxylating) (rxn15022_c0), EC 1.1.1.42
   NADP + D-threo-Isocitric acid -> CO2 + NADPH + 2-Oxoglutarate  (cytosol)
   Genes: contig_1_1016431_1017438

15. citrate hydroxymutase (rxn15172_c0), EC 4.2.1.3, 4.2.1.4
   Citrate <-> D-erythro-Isocitric acid  (cytosol)
   Genes: contig_1_838896_836731

16. Isocitrate:NADP+ oxidoreductase (decarboxylating) (rxn15023_c0), EC 1.1.1.42
   NADP + D-erythro-Isocitric acid -> CO2 + NADPH + 2-Oxoglutarate  (cytosol)
   Genes: contig_1_1016431_1017438

17. (S)-malate:NAD+ oxidoreductase (rxn00248_c0), EC 1.1.1.37
   NAD + L-Malate <-> H+ + NADH + Oxaloacetate  (cytosol)
   Genes: contig_1_796641_795751

18. (S)-malate hydro-lyase (fumarate-forming) (rxn00799_c0), EC 4.2.1.2
   L-Malate <-> H2O + Fumarate  (cytosol)
   Genes: contig_1_1241688_1240342

19. fumarate reductase (rxn08527_c0), EC 1.3.5.4
   Fumarate + Menaquinol 8 -> Succinate + Menaquinone 8  (cytosol)
   Genes: contig_1_326213_324888

20. succinate dehydrogenase (menaquinol 7:0 proton) (rxn13706_c0), EC 1.3.5.4
   Fumarate [cytosol] + mql7 [extracellular space] <-> Succinate [cytosol] + Menaquinone 7 [extracellular space]
   Genes: contig_1_326213_324888

21. fumarate reductase (rxn08528_c0), EC 1.3.5.4
   Fumarate + 2-Demethylmenaquinol 8 -> Succinate + 2-Demethylmenaquinone 8  (cytosol)
   Genes: contig_1_326213_324888

22. fumarate reductase (rxn10619_c0), EC 1.3.5.4
   Fumarate + Menaquinol6 -> Succinate + Menaquinone6  (cytosol)
   Genes: contig_1_326213_324888

23. succinate dehydrogenase (methylmenaquinol 7: 0proton) (rxn13707_c0), EC 1.3.5.4
   Fumarate [cytosol] + methymenaquinol 7 [extracellular space] -> Succinate [cytosol] + methylmenaquinone 7 [extracellular space]
   Genes: contig_1_326213_324888

24. butanal:NAD+ oxidoreductase (CoA-acylating) (rxn00869_c0), EC 1.2.1.10
   NAD + CoA + Butanal <-> H+ + NADH + Butyryl-CoA  (cytosol)
   Genes: contig_1_1021073_1020132

Genes: contig_1_1021073_1020132, contig_1_1016431_1017438, contig_1_796641_795751, contig_1_1160236_1161375, contig_1_1241688_1240342, contig_1_838896_836731, contig_1_326213_324888